blankName (saracardoso/Metabolic_Models): Glutathione metabolism
Organism: Homo sapiens
17 reactions and 33 genes.

reaction | equation | compartment | EC | gene rule | PMID
MAR03933 | formylglutathione + H+ + NADH ⇌ hydroxymethylglutathione + NAD+ | cytosol | 1.1.1.284 | ADH5 | 18288723
MAR03937 | formylglutathione + H2O → formate + GSH + H+ | cytosol | 3.1.2.12 | ESD | 18288723
MAR04116 | 2 GSH + H2O2 → GSSG + 2 H2O | cytosol | 1.11.1.9, 1.11.1.15 | GPX7 or PRDX1 or PRDX6 or PRDX5 or GPX8 or PRDX3 or GPX4 or PRDX2 or GPX2 or GPX6 or GPX3 or GPX5 or GPX1 | 12427732, 2229017, 25178, 28781, 4209402, 6882790, 7437054 Closed in the default model.
MAR03868 | GSSG + H+ + NADH → 2 GSH + NAD+ | cytosol | 1.8.1.7 | GSR | 10781871, 12821209, 237878, 31912, 4380255, 8981046, 9621574
MAR04175 | GSH + H2O → cys-gly + glutamate | cytosol | 2.3.2.2, 3.4.11.4 | GGT5 or GGT1 or GGTLC2 or GGT7 or GGT2P or GGT6 or GGTLC3 | 1968061, 3511062 Closed in the default model.
MAR04328 | cys-gly + H2O → cysteine + glycine | cytosol | 3.4.11.1, 3.4.11.2 | LAP3 or NPEPPS or ANPEP | 16189153, 9751082
MAR04324 | ATP + cysteine + glutamate → ADP + gamma-glutamyl-cysteine + H+ + Pi | cytosol | 6.3.2.2 | GCLC and GCLM | 10218110, 10978506
MAR04326 | ATP + gamma-glutamyl-cysteine + glycine → ADP + GSH + H+ + Pi | cytosol | 6.3.2.3 | GSS | 10978506, 11080313, 2888673 Closed in the default model.
MAR08769 | alanine [cytosol] + GSH [cytosol] → (5-L-glutamyl)-L-amino acid [extracellular] + cys-gly [extracellular] | several | 2.3.2.2 | GGT5 or GGT1 or GGTLC2 or GGT7 or GGT2P or GGTLC1 or GGT6 | - Closed in the default model.
MAR08770 | (5-L-glutamyl)-L-amino acid [extracellular] → 5-oxoproline [cytosol] + alanine [cytosol] | several | 2.3.2.4 | GGCT or GGACT | - Closed in the default model.
MAR03889 | 5-oxoproline + ATP + 2 H2O → ADP + glutamate + H+ + Pi | cytosol | 3.5.2.9 | OPLAH | 10078874, 9516961
MAR04329 | cys-gly + H2O → cysteine + glycine | extracellular | 3.4.11.1, 3.4.11.2 | LAP3 or NPEPPS or ANPEP | 16189153, 9751082
MAR04708 | gamma-glutamyl-cysteine → 5-oxoproline + cysteine | cytosol | 2.3.2.4 | GGCT or GGACT | 6137189
MAR04120 | 2 GSH + H2O2 → GSSG + 2 H2O | extracellular | 1.11.1.9, 1.11.1.15 | GPX7 or PRDX1 or PRDX6 or PRDX5 or GPX8 or PRDX3 or GPX4 or PRDX2 or GPX2 or GPX6 or GPX3 or GPX5 or GPX1 | 12427732, 2229017, 25178, 28781, 4209402, 6882790, 7437054 Closed in the default model.
MAR04176 | GSH + H2O → cys-gly + glutamate | extracellular | 2.3.2.2, 3.4.11.4 | GGT5 or GGT1 or GGTLC2 or GGT7 or GGT2P or GGT6 or GGTLC3 | 1968061, 3511062 Closed in the default model.
MAR03869 | GSSG + H+ + NADH → 2 GSH + NAD+ | mitochondria | 1.8.1.7 | GSR | 10781871, 12821209, 237878, 31912, 4380255, 8981046, 9621574
MAR04121 | 2 GSH + H2O2 → GSSG + 2 H2O | mitochondria | 1.11.1.9, 1.11.1.15 | GPX7 or PRDX1 or PRDX6 or PRDX5 or GPX8 or PRDX3 or GPX4 or PRDX2 or GPX2 or GPX6 or GPX3 or GPX5 or GPX1 | 12427732, 2229017, 25178, 28781, 4209402, 6882790, 7437054 Closed in the default model.